Pathway: Cationic antimicrobial peptide (CAMP) resistance - Pseudomonas ogarae F113
KEGG pathway pfe01503
Organism: Pseudomonas ogarae F113 (Prokaryotes > Bacteria > other Gammaproteobacteria > Pseudomonas)
Projected from a reference pathway through KEGG orthologs, so not all of it need apply to this organism.
Class: Human Diseases > Drug resistance: antimicrobial

Interactions and regulation (reference wiring, genes placed by orthology):
* Key: -> activation, -| inhibition, => induced expression, =| repressed expression, --- binding, -+- dissociation, ..> indirect effect, -/- lost interaction, ... state change.
* C18G peptide -> phoQ
* phoQ -> phoP
* Polymyxin B (INN)/Colistin (INN) -> PSF113_2430 [parS]
* PSF113_2430 [parS] -> rstA2
* aprA/PSF113_0078 [prtC]/PSF113_2737 [prtC] -| LL-37
* PSF113_4533 [cpxR] => PSF113_0560 [amiABC]; PSF113_1685 [ldtA_B_C_E]; mucD; dsbA; ppiA
* mexC group (mexC, cmeA, cmeA2, PSF113_4539 [acrA]) --- cmeB group (cmeB, cmeB2, cmeB3, PSF113_4540 [acrB])
* the complex of mexC group + cmeB group --- tolC/PSF113_0530 [tolC]
* lpxA -> KDO2-lipid A

Genes:
* phoQ (PSF113_4443): PhoQ [K07637; EC 2.7.13.3]
* phoP (PSF113_4444): PhoP [K07660]
* PSF113_2430: Sensory histidine kinase in two-component regulatory system with RstA [K18072; EC 2.7.13.3]
* rstA2 (PSF113_2429): RstA [K18073]
* PSF113_1443: transmembrane sulfatase [K03760; EC 2.7.8.43]
* PSF113_0078: secreted mannuronan c-5 epimerase [K01406; EC 3.4.24.40]
* PSF113_2737: hemolysin-type calcium binding protein [K01406; EC 3.4.24.40]
* aprA (PSF113_2949): AprA [K01406; EC 3.4.24.40]
* PSF113_4533: DNA-binding response regulator [K07662]
* PSF113_0560: N-acetylmuramoyl-L-alanine amidase [K01448; EC 3.5.1.28]
* PSF113_1685: ErfK/YbiS/YcfS/YnhG family protein [K19236]
* mucD (PSF113_1416): mucD [K04771; EC 3.4.21.107]
* dsbA (PSF113_0040): DsbA [K03673; EC 1.8.4.15]
* ppiA (PSF113_1479): PpiA [K03767; EC 5.2.1.8]
* mexC (PSF113_1350): MexC [K03585]
* cmeA (PSF113_2088): CmeA [K03585]
* cmeA2 (PSF113_2478): CmeA [K03585]
* PSF113_4539: putative RND efflux membrane fusion protein [K03585]
* cmeB (PSF113_1349): CmeB [K18138]
* cmeB2 (PSF113_2089): CmeB [K18138]
* cmeB3 (PSF113_2477): CmeB [K18138]
* PSF113_4540: RND multidrug efflux transporter, Acriflavin resistance protein [K18138]
* PSF113_0530: Type I secretion outer membrane protein, TolC precursor [K12340]
* tolC (PSF113_2736): TolC [K12340]
* lpxA (PSF113_1145): LpxA [K00677; EC 2.3.1.129]
* PSF113_1209: transmembrane acid tolerance protein [K14205; EC 2.3.2.3]
